Path2Models BMID000000140547: Sulfur metabolism
Organism: Prosthecochloris aestuarii (strain DSM 271 / SK 413)
8 reactions and 18 genes.
The model assigns no subsystems; reactions are grouped by the KEGG pathway of their KEGG reaction, so a group may be only a fragment of its pathway. Arrows are two-way because the pipeline did not curate directions.

1. ATP:adenylylsulfate 3'-phosphotransferase (MNXR513_i), EC 2.7.1.25
   H(+) + 3'-phosphoadenosine-5'-phosphosulfate + ADP <-> adenosine 5'-phosphosulfate + ATP  (intracellular)
   Genes: Paes_1747 or Paes_1751 or Paes_1756 or Paes_1750 or MetaCyc_GHUT_1793_MONOMER

2. ATP:sulfate adenylyltransferase (MNXR4764_i), EC 2.7.7.4
   H(+) + ATP + sulfate <-> diphosphate(3-) + adenosine 5'-phosphosulfate  (intracellular)
   Genes: Paes_1751 or Paes_1752 or Paes_1756 or Paes_1757 or MetaCyc_GHUT_1797_MONOMER or MetaCyc_GHUT_1802_MONOMER or MetaCyc_GHUT_1798_MONOMER or MetaCyc_GHUT_1803_MONOMER

3. 3'-Phospho-5'-adenylyl sulfate 3'-phosphohydrolase (MNXR966_i), EC 3.1.3.7
   H2O + 3'-phosphoadenosine-5'-phosphosulfate <-> adenosine 5'-phosphosulfate + phosphate  (intracellular)
   Genes: Paes_1750 or Paes_1747 or Paes_1751 or Paes_1756

4. ADP:sulfate adenylyltransferase (MNXR4859_i), EC 2.7.7.5
   H(+) + sulfate + ADP <-> adenosine 5'-phosphosulfate + phosphate  (intracellular)
   Genes: Paes_1751 or Paes_1752 or Paes_1756 or Paes_1757

5. Adenylylsulfate sulfohydrolase (MNXR5457_i), EC 3.6.2.1
   H2O + adenosine 5'-phosphosulfate <-> 2 H(+) + AMP + sulfate  (intracellular)
   Genes: Paes_1751 or Paes_1752 or Paes_1756 or Paes_1757

6. O3-acetyl-L-serine:hydrogen-sulfide 2-amino-2-carboxyethyltransferase (MNXR30965_i), EC 2.5.1.47, 2.5.1.49, 2.5.1.65, 4.2.99.8
   acetate + L-cysteine zwitterion <-> O-acetyl-L-serine zwitterion + hydrogen sulfide  (intracellular)
   Genes: Paes_2003 or MetaCyc_GHUT_2051_MONOMER or MetaCyc_GHUT_1993_MONOMER

7. acetyl-CoA:L-serine O-acetyltransferase (MNXR4808_i), EC 2.3.1.30
   CoA + O-acetyl-L-serine zwitterion <-> acetyl-CoA(4-) + L-serine  (intracellular)
   Genes: Paes_1548 or MetaCyc_GHUT_1593_MONOMER

8. Trithionate: (acceptor) oxidoreductase (MNXR56713_i), EC 1.8.99.3
   (O(3)S.S.SO(3))(2-) + H2O + 2 H2O + an oxidized electron acceptor <-> AH2 + 3 HSO(3)(-)  (intracellular)
   Genes: MetaCyc_GHUT_29_MONOMER or MetaCyc_GHUT_30_MONOMER

Genes: Paes_1751, Paes_1752, Paes_1756, Paes_1757, MetaCyc_GHUT_1797_MONOMER, MetaCyc_GHUT_1802_MONOMER, MetaCyc_GHUT_1798_MONOMER, MetaCyc_GHUT_1803_MONOMER, Paes_1747, Paes_1750, MetaCyc_GHUT_1793_MONOMER, Paes_2003, MetaCyc_GHUT_2051_MONOMER, MetaCyc_GHUT_1993_MONOMER, Paes_1548, MetaCyc_GHUT_1593_MONOMER, MetaCyc_GHUT_29_MONOMER, MetaCyc_GHUT_30_MONOMER